One subsystem of CoolingWater_MM_SEED_model (rprops/Ramlibacter--CW), a genome-scale metabolic model of an organism or community that the file does not name: 208 reactions and 127 genes (part 1 of 2).
The model file names no subsystems; reactions are grouped by the subsystem or pathway that their identifiers have in BiGG, VMH, KEGG or MetaCyc, so a group may be only a fragment of its pathway.

reaction | equation | compartment | EC | gene rule | PMID
oligopeptide transporting ATPase c1 | H2O [cytosol_1] + ATP [cytosol_1] + L-alanylglycine [extracellular_0] => ADP [cytosol_1] + Phosphate [cytosol_1] + H+ [cytosol_1] + L-alanylglycine [cytosol_1] | several | 3.6.3.23, 3.A.1.5.- | (Ga0182881_10311 or Ga0182881_112318) or Ga0182881_103837 | -
Dipeptide transport via ABC system ala thr c1 | H2O [cytosol_1] + ATP [cytosol_1] + ala-L-Thr-L [extracellular_0] => ADP [cytosol_1] + Phosphate [cytosol_1] + H+ [cytosol_1] + ala-L-Thr-L [cytosol_1] | several | 3.A.1.5.- | (Ga0182881_112318 or Ga0182881_10311) or Ga0182881_103837 | -
phosphate ABC transporter permease protein c1 | PPi [extracellular_0] + H+ [extracellular_0] <=> PPi [cytosol_1] + H+ [cytosol_1] | several | - | Ga0182881_105656 | -
Dipeptide transport via ABC system ala glu c1 | H2O [cytosol_1] + ATP [cytosol_1] + ala-L-glu-L [extracellular_0] => ADP [cytosol_1] + Phosphate [cytosol_1] + H+ [cytosol_1] + ala-L-glu-L [cytosol_1] | several | 3.A.1.5.- | (Ga0182881_112318 or Ga0182881_10311) or Ga0182881_103837 | -
H2Ot5 | H2O [cytosol_1] => H2O [extracellular_0] | several | - | unknown gene | -
oligopeptide transporting ATPase c1 | H2O [cytosol_1] + ATP [cytosol_1] + Cys-Gly [extracellular_0] => ADP [cytosol_1] + Phosphate [cytosol_1] + H+ [cytosol_1] + Cys-Gly [cytosol_1] | several | 3.6.3.23, 3.A.1.5.- | (Ga0182881_112318 or Ga0182881_10311) or Ga0182881_103837 | -
oligopeptide transporting ATPase c1 | H2O [cytosol_1] + ATP [cytosol_1] + Gly-Met [extracellular_0] => ADP [cytosol_1] + Phosphate [cytosol_1] + H+ [cytosol_1] + Gly-Met [cytosol_1] | several | 3.6.3.23, 3.A.1.5.- | (Ga0182881_112318 or Ga0182881_10311) or Ga0182881_103837 | -
oligopeptide transporting ATPase c1 | H2O [cytosol_1] + ATP [cytosol_1] + ala-L-asp-L [extracellular_0] => ADP [cytosol_1] + Phosphate [cytosol_1] + H+ [cytosol_1] + ala-L-asp-L [cytosol_1] | several | 3.6.3.23, 3.A.1.5.- | (Ga0182881_10311 or Ga0182881_112318) or Ga0182881_103837 | -
Gly Phe ABC transporters c1 | H2O [cytosol_1] + ATP [cytosol_1] + Gly-Phe [extracellular_0] => ADP [cytosol_1] + Phosphate [cytosol_1] + H+ [cytosol_1] + Gly-Phe [cytosol_1] | several | 3.A.1.5.- | (Ga0182881_112318 or Ga0182881_10311) or Ga0182881_103837 | -
Gly Cys ABC transporters c1 | H2O [cytosol_1] + ATP [cytosol_1] + Gly-Cys [extracellular_0] <=> ADP [cytosol_1] + Phosphate [cytosol_1] + H+ [cytosol_1] + Gly-Cys [cytosol_1] | several | 3.A.1.5.- | (Ga0182881_10311 or Ga0182881_112318) or Ga0182881_103837 | -
D glucuronate transport via proton symport reversible c1 | H+ [extracellular_0] + Glucuronate [extracellular_0] <=> H+ [cytosol_1] + Glucuronate [cytosol_1] | several | 2.A.1.14.- | Ga0182881_106512 | -
NADH dehydrogenase ubiquinone 8 35 protons c1 | NADH [cytosol_1] + 4.5 H+ [cytosol_1] + Ubiquinone-8 [cytosol_1] <=> NAD [cytosol_1] + 3.5 H+ [extracellular_0] + Ubiquinol-8 [cytosol_1] | several | 1.6.5.3 | Ga0182881_113034 and Ga0182881_113029 and unknown genes and Ga0182881_113033 and Ga0182881_113032 and Ga0182881_113026 and Ga0182881_113025 and Ga0182881_113023 and unknown gene and Ga0182881_113027 and Ga0182881_113030 and Ga0182881_113031 and Ga0182881_113024 | -
oligopeptide transporting ATPase c1 | H2O [cytosol_1] + ATP [cytosol_1] + Gly-Gln [extracellular_0] => ADP [cytosol_1] + Phosphate [cytosol_1] + H+ [cytosol_1] + Gly-Gln [cytosol_1] | several | 3.6.3.23, 3.A.1.5.- | (Ga0182881_10311 or Ga0182881_112318) or Ga0182881_103837 | -
D galacturonate transport via proton symport reversible c1 | H+ [extracellular_0] + D-Galacturonate [extracellular_0] <=> H+ [cytosol_1] + D-Galacturonate [cytosol_1] | several | 2.A.1.14.- | Ga0182881_106512 | -
Mg2 plus importing ATPase c1 | H2O [cytosol_1] + ATP [cytosol_1] + Mg [extracellular_0] => ADP [cytosol_1] + Phosphate [cytosol_1] + H+ [cytosol_1] + Mg [cytosol_1] | several | 3.6.3.2, 7.2.2.m | unknown gene | -
K plus importing ATPase c1 | H2O [cytosol_1] + ATP [cytosol_1] + K+ [extracellular_0] => ADP [cytosol_1] + Phosphate [cytosol_1] + H+ [cytosol_1] + K+ [cytosol_1] | several | 3.6.3.10, 3.6.3.12, 7.2.2.d | Ga0182881_1107117 or Ga0182881_1107116 or Ga0182881_1107118 | -
Inorganic phosphate transporter c1 | Phosphate [cytosol_1] + H+ [cytosol_1] => Phosphate [extracellular_0] + H+ [extracellular_0] | several | 2.A.20.-.- | Ga0182881_105656 | -
Gly Try ABC transporters c1 | H2O [cytosol_1] + ATP [cytosol_1] + Gly-Tyr [extracellular_0] => ADP [cytosol_1] + Phosphate [cytosol_1] + H+ [cytosol_1] + Gly-Tyr [cytosol_1] | several | 3.A.1.5.- | (Ga0182881_112318 or Ga0182881_10311) or Ga0182881_103837 | -
ATP phosphohydrolase ferric ion transporting c1 | H2O [cytosol_1] + ATP [cytosol_1] + fe3 [extracellular_0] => ADP [cytosol_1] + Phosphate [cytosol_1] + H+ [cytosol_1] + fe3 [cytosol_1] | several | 3.6.3.30, 7.2.2.e | unknown gene | -
manganese transport in via proton symport c1 | Mn2+ [extracellular_0] + H+ [extracellular_0] => Mn2+ [cytosol_1] + H+ [cytosol_1] | several | 2.A.55.-.- | Ga0182881_100824 | -
Transport of a ketoglutarate extracellular c1 | 2-Oxoglutarate [extracellular_0] + H+ [extracellular_0] <=> 2-Oxoglutarate [cytosol_1] + H+ [cytosol_1] | several | 2.A.1.6.- | Ga0182881_10222 | -
oligopeptide transporting ATPase c1 | H2O [cytosol_1] + ATP [cytosol_1] + Ala-Leu [extracellular_0] => ADP [cytosol_1] + Phosphate [cytosol_1] + H+ [cytosol_1] + Ala-Leu [cytosol_1] | several | 3.6.3.23, 3.A.1.5.- | (Ga0182881_10311 or Ga0182881_112318) or Ga0182881_103837 | -
oligopeptide transporting ATPase c1 | H2O [cytosol_1] + ATP [cytosol_1] + gly-asp-L [extracellular_0] => ADP [cytosol_1] + Phosphate [cytosol_1] + H+ [cytosol_1] + gly-asp-L [cytosol_1] | several | 3.6.3.23 | (Ga0182881_10311 or Ga0182881_112318) or Ga0182881_103837 | -
Dipeptide transport via ABC system gly pro L c1 | H2O [cytosol_1] + ATP [cytosol_1] + gly-pro-L [extracellular_0] => ADP [cytosol_1] + Phosphate [cytosol_1] + H+ [cytosol_1] + gly-pro-L [cytosol_1] | several | 3.A.1.5.- | (Ga0182881_10311 or Ga0182881_112318) or Ga0182881_103837 | -
cytochrome c oxidase H plus e 2 c1 | 0.5 O2 [cytosol_1] + 6 H+ [cytosol_1] + 2 Cytochrome c2+ [cytosol_1] <=> H2O [cytosol_1] + 4 H+ [extracellular_0] + 2 Cytochrome c3+ [cytosol_1] | several | 1.9.3.1 | unknown genes and Ga0182881_110744 and unknown gene | -
Gly Leu ABC transporters c1 | H2O [cytosol_1] + ATP [cytosol_1] + Gly-Leu [extracellular_0] => ADP [cytosol_1] + Phosphate [cytosol_1] + H+ [cytosol_1] + Gly-Leu [cytosol_1] | several | 3.A.1.5.- | (Ga0182881_10311 or Ga0182881_112318) or Ga0182881_103837 | -
O2 transport via diffusion | O2 [extracellular_0] <=> O2 [cytosol_1] | several | - | unknown gene | -
Dipeptide transport via ABC system gly glu c1 | H2O [cytosol_1] + ATP [cytosol_1] + gly-glu-L [extracellular_0] => ADP [cytosol_1] + Phosphate [cytosol_1] + H+ [cytosol_1] + gly-glu-L [cytosol_1] | several | - | (Ga0182881_10311 or Ga0182881_112318) or Ga0182881_103837 | -
oligopeptide transporting ATPase c1 | H2O [cytosol_1] + ATP [cytosol_1] + Ala-Gln [extracellular_0] => ADP [cytosol_1] + Phosphate [cytosol_1] + H+ [cytosol_1] + Ala-Gln [cytosol_1] | several | 3.6.3.23, 3.A.1.5.- | (Ga0182881_112318 or Ga0182881_10311) or Ga0182881_103837 | -
Dipeptide transport via ABC system met ala c1 | H2O [cytosol_1] + ATP [cytosol_1] + met-L-ala-L [extracellular_0] => ADP [cytosol_1] + Phosphate [cytosol_1] + H+ [cytosol_1] + met-L-ala-L [cytosol_1] | several | 3.A.1.5.- | (Ga0182881_10311 or Ga0182881_112318) or Ga0182881_103837 | -
Dipeptide transport via ABC system gly asn c1 | H2O [cytosol_1] + ATP [cytosol_1] + gly-asn-L [extracellular_0] => ADP [cytosol_1] + Phosphate [cytosol_1] + H+ [cytosol_1] + gly-asn-L [cytosol_1] | several | 3.A.1.5.- | (Ga0182881_112318 or Ga0182881_10311) or Ga0182881_103837 | -
oligopeptide transporting ATPase c1 | H2O [cytosol_1] + ATP [cytosol_1] + Ala-His [extracellular_0] => ADP [cytosol_1] + Phosphate [cytosol_1] + H+ [cytosol_1] + Ala-His [cytosol_1] | several | 3.6.3.23, 3.A.1.5.- | (Ga0182881_10311 or Ga0182881_112318) or Ga0182881_103837 | -
L rhamnose transport via proton symport c1 | H+ [extracellular_0] + L-Rhamnose [extracellular_0] <=> H+ [cytosol_1] + L-Rhamnose [cytosol_1] | several | - | Ga0182881_10138 | -
CO2 transporter via diffusion c1 | CO2 [extracellular_0] <=> CO2 [cytosol_1] | several | - | unknown gene | -
Lead Pb plus 2 ABC transporter c2 | H2O [cytosol_2] + ATP [cytosol_2] + Pb [cytosol_2] => ADP [cytosol_2] + Phosphate [cytosol_2] + H+ [cytosol_2] + Pb [extracellular_0] | several | - | Ga0182890_106514 | -
oligopeptide transporting ATPase c2 | H2O [cytosol_2] + ATP [cytosol_2] + L-alanylglycine [extracellular_0] => ADP [cytosol_2] + Phosphate [cytosol_2] + H+ [cytosol_2] + L-alanylglycine [cytosol_2] | several | 3.6.3.23, 3.A.1.5.- | Ga0182890_108273 or Ga0182890_109156 | -
Dipeptide transport via ABC system ala thr c2 | H2O [cytosol_2] + ATP [cytosol_2] + ala-L-Thr-L [extracellular_0] => ADP [cytosol_2] + Phosphate [cytosol_2] + H+ [cytosol_2] + ala-L-Thr-L [cytosol_2] | several | 3.A.1.5.- | Ga0182890_108273 or Ga0182890_109156 | -
phosphate ABC transporter permease protein c2 | PPi [extracellular_0] + H+ [extracellular_0] <=> PPi [cytosol_2] + H+ [cytosol_2] | several | - | Ga0182890_11672 | -
Dipeptide transport via ABC system ala glu c2 | H2O [cytosol_2] + ATP [cytosol_2] + ala-L-glu-L [extracellular_0] => ADP [cytosol_2] + Phosphate [cytosol_2] + H+ [cytosol_2] + ala-L-glu-L [cytosol_2] | several | 3.A.1.5.- | Ga0182890_108273 or Ga0182890_109156 | -
Cadmium translocating P type ATPase c2 | H2O [cytosol_2] + ATP [cytosol_2] + Cd2+ [cytosol_2] => ADP [cytosol_2] + Phosphate [cytosol_2] + H+ [cytosol_2] + Cd2+ [extracellular_0] | several | 3.6.3.3, 3.6.3.46, 3.A.3.-.- | Ga0182890_106514 | -
H2Ot5 | H2O [cytosol_2] => H2O [extracellular_0] | several | - | unknown gene | -
nonpolar amino acid transporting ATPase c2 | H2O [cytosol_2] + ATP [cytosol_2] + L-Leucine [extracellular_0] => ADP [cytosol_2] + Phosphate [cytosol_2] + H+ [cytosol_2] + L-Leucine [cytosol_2] | several | 3.6.3.22 | Ga0182890_11099 | -
oligopeptide transporting ATPase c2 | H2O [cytosol_2] + ATP [cytosol_2] + Cys-Gly [extracellular_0] => ADP [cytosol_2] + Phosphate [cytosol_2] + H+ [cytosol_2] + Cys-Gly [cytosol_2] | several | 3.6.3.23, 3.A.1.5.- | Ga0182890_108273 or Ga0182890_109156 | -
D gluconate transport via proton symport reversible c2 | H+ [extracellular_0] + GLCN [extracellular_0] <=> H+ [cytosol_2] + GLCN [cytosol_2] | several | - | Ga0182890_109184 | -
Ammonia transport via diffusion | NH3 [extracellular_0] <=> NH3 [cytosol_2] | several | - | Ga0182890_107370 | -
oligopeptide transporting ATPase c2 | H2O [cytosol_2] + ATP [cytosol_2] + Gly-Met [extracellular_0] => ADP [cytosol_2] + Phosphate [cytosol_2] + H+ [cytosol_2] + Gly-Met [cytosol_2] | several | 3.6.3.23, 3.A.1.5.- | Ga0182890_108273 or Ga0182890_109156 | -
cytochrome oxidase bo3 ubiquinol 8 25 protons c2 | 0.5 O2 [cytosol_2] + 2.5 H+ [cytosol_2] + Ubiquinol-8 [cytosol_2] => H2O [cytosol_2] + 2.5 H+ [extracellular_0] + Ubiquinone-8 [cytosol_2] | several | - | unknown genes and Ga0182890_11135 | -
oligopeptide transporting ATPase c2 | H2O [cytosol_2] + ATP [cytosol_2] + ala-L-asp-L [extracellular_0] => ADP [cytosol_2] + Phosphate [cytosol_2] + H+ [cytosol_2] + ala-L-asp-L [cytosol_2] | several | 3.6.3.23, 3.A.1.5.- | Ga0182890_108273 or Ga0182890_109156 | -
Gly Phe ABC transporters c2 | H2O [cytosol_2] + ATP [cytosol_2] + Gly-Phe [extracellular_0] => ADP [cytosol_2] + Phosphate [cytosol_2] + H+ [cytosol_2] + Gly-Phe [cytosol_2] | several | 3.A.1.5.- | Ga0182890_108273 or Ga0182890_109156 | -
Gly Cys ABC transporters c2 | H2O [cytosol_2] + ATP [cytosol_2] + Gly-Cys [extracellular_0] => ADP [cytosol_2] + Phosphate [cytosol_2] + H+ [cytosol_2] + Gly-Cys [cytosol_2] | several | 3.A.1.5.- | Ga0182890_108273 or Ga0182890_109156 | -
NADH dehydrogenase ubiquinone 8 35 protons c2 | NADH [cytosol_2] + 4.5 H+ [cytosol_2] + Ubiquinone-8 [cytosol_2] <=> NAD [cytosol_2] + 3.5 H+ [extracellular_0] + Ubiquinol-8 [cytosol_2] | several | 1.6.5.3 | unknown genes and Ga0182890_11442 and unknown gene and Ga0182890_11435 and Ga0182890_11444 and Ga0182890_11443 and unknown gene and Ga0182890_11441 and Ga0182890_11439 and Ga0182890_11434 and Ga0182890_11436 and Ga0182890_11438 and Ga0182890_11437 | -
oligopeptide transporting ATPase c2 | H2O [cytosol_2] + ATP [cytosol_2] + Gly-Gln [extracellular_0] => ADP [cytosol_2] + Phosphate [cytosol_2] + H+ [cytosol_2] + Gly-Gln [cytosol_2] | several | 3.6.3.23, 3.A.1.5.- | Ga0182890_108273 or Ga0182890_109156 | -
Mg2 plus importing ATPase c2 | H2O [cytosol_2] + ATP [cytosol_2] + Mg [extracellular_0] => ADP [cytosol_2] + Phosphate [cytosol_2] + H+ [cytosol_2] + Mg [cytosol_2] | several | 3.6.3.2, 7.2.2.m | unknown gene | -
Inorganic phosphate transporter c2 | Phosphate [cytosol_2] + H+ [cytosol_2] => Phosphate [extracellular_0] + H+ [extracellular_0] | several | 2.A.20.-.- | Ga0182890_11672 | -
Gly Try ABC transporters c2 | H2O [cytosol_2] + ATP [cytosol_2] + Gly-Tyr [extracellular_0] => ADP [cytosol_2] + Phosphate [cytosol_2] + H+ [cytosol_2] + Gly-Tyr [cytosol_2] | several | 3.A.1.5.- | Ga0182890_108273 or Ga0182890_109156 | -
ATP phosphohydrolase ferric ion transporting c2 | H2O [cytosol_2] + ATP [cytosol_2] + fe3 [extracellular_0] => ADP [cytosol_2] + Phosphate [cytosol_2] + H+ [cytosol_2] + fe3 [cytosol_2] | several | 3.6.3.30, 7.2.2.e | unknown gene | -
Proton sodium antiport | H+ [cytosol_2] + Na+ [extracellular_0] <=> H+ [extracellular_0] + Na+ [cytosol_2] | several | - | Ga0182890_10641 | -
Mercury (Hg+2) ABC transporter | H2O [cytosol_2] + ATP [cytosol_2] + Hg2+ [cytosol_2] => ADP [cytosol_2] + Phosphate [cytosol_2] + H+ [cytosol_2] + Hg2+ [extracellular_0] | several | - | Ga0182890_106514 | -
oligopeptide transporting ATPase c2 | H2O [cytosol_2] + ATP [cytosol_2] + Ala-Leu [extracellular_0] => ADP [cytosol_2] + Phosphate [cytosol_2] + H+ [cytosol_2] + Ala-Leu [cytosol_2] | several | 3.6.3.23, 3.A.1.5.- | Ga0182890_108273 or Ga0182890_109156 | -
oligopeptide transporting ATPase c2 | H2O [cytosol_2] + ATP [cytosol_2] + gly-asp-L [extracellular_0] => ADP [cytosol_2] + Phosphate [cytosol_2] + H+ [cytosol_2] + gly-asp-L [cytosol_2] | several | 3.6.3.23 | Ga0182890_108273 or Ga0182890_109156 | -
cytochrome oxidase bd (menaquinol-8: 2 protons) | 0.5 O2 [cytosol_2] + 2 H+ [cytosol_2] + Menaquinol 8 [cytosol_2] => H2O [cytosol_2] + 2 H+ [extracellular_0] + Menaquinone 8 [cytosol_2] | several | - | Ga0182890_11135 | -
Dipeptide transport via ABC system gly pro L c2 | H2O [cytosol_2] + ATP [cytosol_2] + gly-pro-L [extracellular_0] => ADP [cytosol_2] + Phosphate [cytosol_2] + H+ [cytosol_2] + gly-pro-L [cytosol_2] | several | 3.A.1.5.- | Ga0182890_108273 or Ga0182890_109156 | -
cytochrome c oxidase H plus e 2 c2 | 0.5 O2 [cytosol_2] + 6 H+ [cytosol_2] + 2 Cytochrome c2+ [cytosol_2] <=> H2O [cytosol_2] + 4 H+ [extracellular_0] + 2 Cytochrome c3+ [cytosol_2] | several | 1.9.3.1 | Ga0182890_10250 and unknown genes | -
Gly Leu ABC transporters c2 | H2O [cytosol_2] + ATP [cytosol_2] + Gly-Leu [extracellular_0] => ADP [cytosol_2] + Phosphate [cytosol_2] + H+ [cytosol_2] + Gly-Leu [cytosol_2] | several | 3.A.1.5.- | Ga0182890_108273 or Ga0182890_109156 | -
nonpolar amino acid transporting ATPase c2 | H2O [cytosol_2] + ATP [cytosol_2] + L-Isoleucine [extracellular_0] => ADP [cytosol_2] + Phosphate [cytosol_2] + H+ [cytosol_2] + L-Isoleucine [cytosol_2] | several | 3.6.3.22 | Ga0182890_11099 | -
O2 transport via diffusion | O2 [extracellular_0] <=> O2 [cytosol_2] | several | - | unknown gene | -
Dipeptide transport via ABC system gly glu c2 | H2O [cytosol_2] + ATP [cytosol_2] + gly-glu-L [extracellular_0] <=> ADP [cytosol_2] + Phosphate [cytosol_2] + H+ [cytosol_2] + gly-glu-L [cytosol_2] | several | - | Ga0182890_108273 or Ga0182890_109156 | -
oligopeptide transporting ATPase c2 | H2O [cytosol_2] + ATP [cytosol_2] + Ala-Gln [extracellular_0] => ADP [cytosol_2] + Phosphate [cytosol_2] + H+ [cytosol_2] + Ala-Gln [cytosol_2] | several | 3.6.3.23, 3.A.1.5.- | Ga0182890_108273 or Ga0182890_109156 | -
Dipeptide transport via ABC system met ala c2 | H2O [cytosol_2] + ATP [cytosol_2] + met-L-ala-L [extracellular_0] => ADP [cytosol_2] + Phosphate [cytosol_2] + H+ [cytosol_2] + met-L-ala-L [cytosol_2] | several | 3.A.1.5.- | Ga0182890_108273 or Ga0182890_109156 | -
nonpolar amino acid transporting ATPase c2 | H2O [cytosol_2] + ATP [cytosol_2] + L-Valine [extracellular_0] => ADP [cytosol_2] + Phosphate [cytosol_2] + H+ [cytosol_2] + L-Valine [cytosol_2] | several | 3.6.3.22 | Ga0182890_11099 | -
Dipeptide transport via ABC system gly asn c2 | H2O [cytosol_2] + ATP [cytosol_2] + gly-asn-L [extracellular_0] => ADP [cytosol_2] + Phosphate [cytosol_2] + H+ [cytosol_2] + gly-asn-L [cytosol_2] | several | 3.A.1.5.- | Ga0182890_108273 or Ga0182890_109156 | -
oligopeptide transporting ATPase c2 | H2O [cytosol_2] + ATP [cytosol_2] + Ala-His [extracellular_0] <=> ADP [cytosol_2] + Phosphate [cytosol_2] + H+ [cytosol_2] + Ala-His [cytosol_2] | several | 3.6.3.23, 3.A.1.5.- | Ga0182890_108273 or Ga0182890_109156 | -
CO2 transporter via diffusion c2 | CO2 [extracellular_0] <=> CO2 [cytosol_2] | several | - | unknown gene | -
Transport of dicarboxylates extracellular c3 | H+ [extracellular_0] + Fumarate [extracellular_0] <=> H+ [cytosol_3] + Fumarate [cytosol_3] | several | 2.A.56.-.- | Ga0182879_110245 or Ga0182879_11027 | -
Transport of succinate extracellular c3 | Succinate [extracellular_0] + H+ [extracellular_0] <=> Succinate [cytosol_3] + H+ [cytosol_3] | several | 2.A.56.-.- | Ga0182879_110245 or Ga0182879_11027 | -
Lead Pb plus 2 ABC transporter c3 | H2O [cytosol_3] + ATP [cytosol_3] + Pb [cytosol_3] => ADP [cytosol_3] + Phosphate [cytosol_3] + H+ [cytosol_3] + Pb [extracellular_0] | several | - | Ga0182879_107318 or Ga0182879_10905 or Ga0182879_107332 or Ga0182879_109227 | -
oligopeptide transporting ATPase c3 | H2O [cytosol_3] + ATP [cytosol_3] + L-alanylglycine [extracellular_0] <=> ADP [cytosol_3] + Phosphate [cytosol_3] + H+ [cytosol_3] + L-alanylglycine [cytosol_3] | several | 3.6.3.23, 3.A.1.5.- | Ga0182879_109371 or (Ga0182879_104910 or Ga0182879_101319) or (Ga0182879_104911 or Ga0182879_109372) or Ga0182879_109368 | -
Dipeptide transport via ABC system ala thr c3 | H2O [cytosol_3] + ATP [cytosol_3] + ala-L-Thr-L [extracellular_0] <=> ADP [cytosol_3] + Phosphate [cytosol_3] + H+ [cytosol_3] + ala-L-Thr-L [cytosol_3] | several | 3.A.1.5.- | Ga0182879_109371 or (Ga0182879_101319 or Ga0182879_104910) or (Ga0182879_104911 or Ga0182879_109372) or Ga0182879_109368 | -
phosphate ABC transporter permease protein c3 | PPi [cytosol_3] + H+ [cytosol_3] => PPi [extracellular_0] + H+ [extracellular_0] | several | - | Ga0182879_106166 | -
Dipeptide transport via ABC system ala glu c3 | H2O [cytosol_3] + ATP [cytosol_3] + ala-L-glu-L [extracellular_0] <=> ADP [cytosol_3] + Phosphate [cytosol_3] + H+ [cytosol_3] + ala-L-glu-L [cytosol_3] | several | 3.A.1.5.- | Ga0182879_109371 or (Ga0182879_101319 or Ga0182879_104910) or (Ga0182879_109372 or Ga0182879_104911) or Ga0182879_109368 | -
salicin transport via PEP Pyr PTS c3 | Phosphoenolpyruvate [cytosol_3] + Salicin [extracellular_0] <=> Pyruvate [cytosol_3] + Salicin-6P [cytosol_3] | several | - | unknown genes and Ga0182879_108221 | -
D glucosamine transport via PEP Pyr PTS c3 | Phosphoenolpyruvate [cytosol_3] + GLUM [extracellular_0] <=> Pyruvate [cytosol_3] + D-Glucosamine phosphate [cytosol_3] | several | - | unknown gene and Ga0182879_108221 | -
D fructose transport via PEP Pyr PTS c3 | Phosphoenolpyruvate [cytosol_3] + D-Fructose [extracellular_0] <=> Pyruvate [cytosol_3] + D-fructose-1-phosphate [cytosol_3] | several | - | unknown gene and Ga0182879_108221 and unknown genes | -
mannitol transport via PEP Pyr PTS c3 | Phosphoenolpyruvate [cytosol_3] + D-Mannitol [extracellular_0] <=> Pyruvate [cytosol_3] + D-mannitol-1-phosphate [cytosol_3] | several | - | unknown genes and Ga0182879_108221 and unknown genes | -
maltose transport via PEP Pyr PTS c3 | Phosphoenolpyruvate [cytosol_3] + Maltose [extracellular_0] <=> Pyruvate [cytosol_3] + maltose-6-phosphate [cytosol_3] | several | - | unknown genes and Ga0182879_108221 | -
sucrose transport via PEP Pyr PTS c3 | Phosphoenolpyruvate [cytosol_3] + Sucrose [extracellular_0] <=> Pyruvate [cytosol_3] + 6-Phosphosucrose [cytosol_3] | several | - | Ga0182879_108221 and unknown genes | -
Galactitol transport via PEP Pyr PTS c3 | Phosphoenolpyruvate [cytosol_3] + Dulcose [extracellular_0] <=> Pyruvate [cytosol_3] + Galactitol 1-phosphate [cytosol_3] | several | - | Ga0182879_108221 and unknown genes | -
N Acetyl D glucosamine transport via PEP Pyr PTS c3 | Phosphoenolpyruvate [cytosol_3] + N-Acetyl-D-glucosamine [extracellular_0] <=> Pyruvate [cytosol_3] + N-Acetyl-D-glucosamine 6-phosphate [cytosol_3] | several | - | unknown genes and Ga0182879_108221 | -
arbutin transport via PEP Pyr PTS c3 | Phosphoenolpyruvate [cytosol_3] + Ursin [extracellular_0] <=> Pyruvate [cytosol_3] + Arbutin-6P [cytosol_3] | several | - | unknown genes and Ga0182879_108221 and unknown gene | -
D-sorbitol transport via PEP:Pyr PTS | Phosphoenolpyruvate [cytosol_3] + Sorbitol [extracellular_0] <=> Pyruvate [cytosol_3] + Sorbitol 6-phosphate [cytosol_3] | several | - | unknown gene and Ga0182879_108221 and unknown genes | -
D mannose transport via PEP Pyr PTS c3 | Phosphoenolpyruvate [cytosol_3] + D-Mannose [extracellular_0] <=> Pyruvate [cytosol_3] + D-mannose-6-phosphate [cytosol_3] | several | - | unknown gene and Ga0182879_108221 and unknown genes | -
D glucose transport via PEP Pyr PTS c3 | D-Glucose [extracellular_0] + Phosphoenolpyruvate [cytosol_3] <=> Pyruvate [cytosol_3] + D-glucose-6-phosphate [cytosol_3] | several | - | unknown genes and Ga0182879_108221 | -
trehalose transport via PEP Pyr PTS c3 | Phosphoenolpyruvate [cytosol_3] + TRHL [extracellular_0] <=> Pyruvate [cytosol_3] + Trehalose 6-phosphate [cytosol_3] | several | - | unknown genes and Ga0182879_108221 and unknown gene | -
Cadmium translocating P type ATPase c3 | H2O [cytosol_3] + ATP [cytosol_3] + Cd2+ [cytosol_3] => ADP [cytosol_3] + Phosphate [cytosol_3] + H+ [cytosol_3] + Cd2+ [extracellular_0] | several | 3.6.3.3, 3.6.3.46, 3.A.3.-.- | Ga0182879_107332 or Ga0182879_109227 or Ga0182879_10905 or Ga0182879_107318 | -
H2Ot5 | H2O [cytosol_3] => H2O [extracellular_0] | several | - | unknown gene | -
NAD(P) transhydrogenase | NADH [cytosol_3] + NADP [cytosol_3] + 2 H+ [extracellular_0] <=> NAD [cytosol_3] + NADPH [cytosol_3] + 2 H+ [cytosol_3] | several | 1.6.1.1 | Ga0182879_100411 and (Ga0182879_100410 or Ga0182879_10049) | -
nonpolar amino acid transporting ATPase c3 | H2O [cytosol_3] + ATP [cytosol_3] + L-Leucine [extracellular_0] => ADP [cytosol_3] + Phosphate [cytosol_3] + H+ [cytosol_3] + L-Leucine [cytosol_3] | several | 3.6.3.22 | (Ga0182879_10378 or Ga0182879_108520 or Ga0182879_109713 or Ga0182879_106513 or Ga0182879_10409 or Ga0182879_10804 or Ga0182879_106156 or Ga0182879_101352 or Ga0182879_105854) or (Ga0182879_106814 or Ga0182879_101484 or Ga0182879_106510) or (Ga0182879_108518 or Ga0182879_10376 or Ga0182879_106154 or Ga0182879_105856 or Ga0182879_109715 or Ga0182879_101350) or (Ga0182879_106512 or Ga0182879_106155 or Ga0182879_101351 or Ga0182879_109712 or Ga0182879_10374) or (Ga0182879_10375 or Ga0182879_10407 or Ga0182879_10802 or Ga0182879_106511 or Ga0182879_101349 or Ga0182879_108517 or Ga0182879_105855 or Ga0182879_106153 or Ga0182879_109714) | -

Subsystem: Transport